Biosynthesis of cofactors - Lutra lutra (Eurasian river otter)
KEGG pathway llv01240
Organism: Lutra lutra (Eurasian river otter) (Eukaryotes > Animals > Mammals > Carnivora)
Projected from a reference pathway through KEGG orthologs, so not all of it need apply to this organism.
Class: Pathway map

Heme biosynthesis, animals and fungi, glycine => heme (module M00868, complete in this genome)
1) Glycine => 5-Aminolevulinate. Succinyl-CoA + Glycine <=> 5-Aminolevulinate + CoA + CO2 (R00830, EC 2.3.1.37). Catalysed by 5-aminolevulinate synthase: ALAS1 (125079182).
2) 5-Aminolevulinate => Porphobilinogen. 2 5-Aminolevulinate <=> Porphobilinogen + 2 H2O (R00036, EC 4.2.1.24). Catalysed by porphobilinogen synthase: ALAD (125083295).
3) Porphobilinogen => Hydroxymethylbilane. 4 Porphobilinogen + H2O <=> Hydroxymethylbilane + 4 Ammonia (R00084, EC 2.5.1.61). Catalysed by hydroxymethylbilane synthase: HMBS (125110279).
4) Hydroxymethylbilane => Uroporphyrinogen III. Hydroxymethylbilane <=> Uroporphyrinogen III + H2O (R03165, EC 4.2.1.75). Catalysed by uroporphyrinogen-III synthase: UROS (125084942).
5) Uroporphyrinogen III => Coproporphyrinogen III. Uroporphyrinogen III <=> Coproporphyrinogen III + 4 CO2 (R03197, EC 4.1.1.37). Catalysed by uroporphyrinogen decarboxylase: UROD (125097154).
6) Coproporphyrinogen III => Protoporphyrinogen IX. Coproporphyrinogen III + Oxygen <=> Protoporphyrinogen IX + 2 CO2 + 2 H2O (R03220, EC 1.3.3.3). Catalysed by coproporphyrinogen III oxidase: CPOX (125096124).
7) Protoporphyrinogen IX => Protoporphyrin. Protoporphyrinogen IX + 3 Oxygen <=> Protoporphyrin + 3 Hydrogen peroxide (R03222, EC 1.3.3.4). Catalysed by protoporphyrinogen/coproporphyrinogen III oxidase: PPOX (125085765).
8) Protoporphyrin => Heme. Protoporphyrin + Fe2+ <=> Heme + 2 H+ (R00310, EC 4.98.1.1). Catalysed by protoporphyrin/coproporphyrin ferrochelatase: FECH (125082259).

NAD biosynthesis, tryptophan => quinolinate => NAD (module M00912, complete in this genome)
1) L-Tryptophan => L-Formylkynurenine. L-Tryptophan + Oxygen <=> L-Formylkynurenine (R00678, EC 1.13.11.11, 1.13.11.52). Catalysed by tryptophan 2,3-dioxygenase: TDO2 (125093108); indoleamine 2,3-dioxygenase: IDO1 (125092781), IDO2 (125092782).
2) L-Formylkynurenine => L-Kynurenine. L-Formylkynurenine + H2O <=> Formate + L-Kynurenine (R01959, EC 3.5.1.9). Catalysed by arylformamidase: AFMID (125086884).
3) L-Kynurenine => 3-Hydroxy-L-kynurenine. L-Kynurenine + Oxygen + NADPH + H+ <=> 3-Hydroxy-L-kynurenine + NADP+ + H2O (R01960, EC 1.14.13.9). Catalysed by kynurenine 3-monooxygenase: KMO (125085490).
4) 3-Hydroxy-L-kynurenine => 3-Hydroxyanthranilate. 3-Hydroxy-L-kynurenine + H2O <=> 3-Hydroxyanthranilate + L-Alanine (R02668, EC 3.7.1.3). Catalysed by kynureninase: KYNU (125095895).
5) 3-Hydroxyanthranilate => 2-Amino-3-carboxymuconate semialdehyde. 3-Hydroxyanthranilate + Oxygen <=> 2-Amino-3-carboxymuconate semialdehyde (R02665, EC 1.13.11.6). Catalysed by 3-hydroxyanthranilate 3,4-dioxygenase: HAAO (125108943).
6) 2-Amino-3-carboxymuconate semialdehyde => Quinolinate. Quinolinate + H2O <=> 2-Amino-3-carboxymuconate semialdehyde (R04293). Non-enzymatic.
7) Quinolinate => Nicotinate D-ribonucleotide. Nicotinate D-ribonucleotide + Diphosphate + CO2 <=> Quinolinate + 5-Phospho-alpha-D-ribose 1-diphosphate (R03348, EC 2.4.2.19). Catalysed by nicotinate-nucleotide pyrophosphorylase (carboxylating): QPRT (125090947).
8) Nicotinate D-ribonucleotide => Deamino-NAD+. ATP + Nicotinate D-ribonucleotide <=> Diphosphate + Deamino-NAD+ (R03005, EC 2.7.7.1, 2.7.7.18). Catalysed by nicotinamide mononucleotide adenylyltransferase: NMNAT2 (125086394), NMNAT1 (125097138), NMNAT3 (125103799).
9) Deamino-NAD+ => NAD+. ATP + Deamino-NAD+ + L-Glutamine + H2O <=> AMP + Diphosphate + NAD+ + L-Glutamate (R00257, EC 6.3.5.1). Catalysed by NAD+ synthase (glutamine-hydrolysing): NADSYN1 (125110313).

Ubiquinone biosynthesis, eukaryotes, 4-hydroxybenzoate + polyprenyl-PP => ubiquinone (module M00128, complete in this genome)
1) 4-Hydroxybenzoate + all-trans-Polyprenyl diphosphate => 4-Hydroxy-3-polyprenylbenzoate. all-trans-Polyprenyl diphosphate + 4-Hydroxybenzoate <=> 4-Hydroxy-3-polyprenylbenzoate + Diphosphate (R05000, EC 2.5.1.39). Catalysed by 4-hydroxybenzoate polyprenyltransferase: COQ2 (125093935).
2) 4-Hydroxy-3-polyprenylbenzoate => 3,4-Dihydroxy-5-polyprenylbenzoate. 4-Hydroxy-3-polyprenylbenzoate + 2 Reduced [2Fe-2S] ferredoxin + Oxygen + 2 H+ <=> 3,4-Dihydroxy-5-polyprenylbenzoate + 2 Oxidized [2Fe-2S] ferredoxin + H2O (R08770, EC 1.14.15.45). Catalysed by 4-hydroxy-3-polyprenylbenzoate 5-hydroxylase / 2-methoxy-6-polyprenylphenol 4-hydroxylase: COQ6 (125104996).
3) 3,4-Dihydroxy-5-polyprenylbenzoate => 3-Methoxy-4-hydroxy-5-polyprenylbenzoate. 3,4-Dihydroxy-5-polyprenylbenzoate + S-Adenosyl-L-methionine <=> 3-Methoxy-4-hydroxy-5-polyprenylbenzoate + S-Adenosyl-L-homocysteine (R08771, EC 2.1.1.114). Catalysed by polyprenyldihydroxybenzoate methyltransferase / 3-demethylubiquinol 3-O-methyltransferase: COQ3 (125103306).
4) 3-Methoxy-4-hydroxy-5-polyprenylbenzoate => 2-Polyprenyl-6-methoxyphenol. 3-Methoxy-4-hydroxy-5-polyprenylbenzoate <=> 2-Polyprenyl-6-methoxyphenol + CO2 (R08772, EC 4.1.1.130). Catalysed by 4-hydroxy-3-methoxy-5-polyprenylbenzoate decarboxylase: COQ4 (125083505).
5) 2-Polyprenyl-6-methoxyphenol => 2-Methoxy-6-all-trans-polyprenyl-1,4-benzoquinol. 2-Polyprenyl-6-methoxyphenol + 2 Reduced [2Fe-2S] ferredoxin + Oxygen + 2 H+ <=> 2-Methoxy-6-all-trans-polyprenyl-1,4-benzoquinol + 2 Oxidized [2Fe-2S] ferredoxin + H2O (R13426, EC 1.14.15.46). Catalysed by 4-hydroxy-3-polyprenylbenzoate 5-hydroxylase / 2-methoxy-6-polyprenylphenol 4-hydroxylase: COQ6.
6) 2-Methoxy-6-all-trans-polyprenyl-1,4-benzoquinol => 5-Methoxy-2-methyl-3-(all-trans-polyprenyl)benzene-1,4-diol. S-Adenosyl-L-methionine + 2-Methoxy-6-all-trans-polyprenyl-1,4-benzoquinol <=> S-Adenosyl-L-homocysteine + 5-Methoxy-2-methyl-3-(all-trans-polyprenyl)benzene-1,4-diol (R09737, EC 2.1.1.201). Catalysed by 2-methoxy-6-polyprenyl-1,4-benzoquinol methylase: COQ5 (125082467).
7) 5-Methoxy-2-methyl-3-(all-trans-polyprenyl)benzene-1,4-diol => 2-Polyprenyl-3-methyl-6-methoxy-1,4-benzoquinone. Reaction R13456. No gene is listed for this step.
8) 2-Polyprenyl-3-methyl-6-methoxy-1,4-benzoquinone => 2-Polyprenyl-3-methyl-5-hydroxy-6-methoxy-1,4-benzoquinone. 2-Polyprenyl-3-methyl-6-methoxy-1,4-benzoquinone + NADH + Oxygen <=> 2-Polyprenyl-3-methyl-5-hydroxy-6-methoxy-1,4-benzoquinone + NAD+ + H2O (R13408, EC 1.14.13.253). Catalysed by 3-demethoxyubiquinone 3-hydroxylase (NADH): COQ7 (125091099).
9) 2-Polyprenyl-3-methyl-5-hydroxy-6-methoxy-1,4-benzoquinone => Ubiquinone. 2-Polyprenyl-3-methyl-5-hydroxy-6-methoxy-1,4-benzoquinone + S-Adenosyl-L-methionine <=> Ubiquinone + S-Adenosyl-L-homocysteine (R08781, EC 2.1.1.64). Catalysed by polyprenyldihydroxybenzoate methyltransferase / 3-demethylubiquinol 3-O-methyltransferase: COQ3.

Ascorbate biosynthesis, animals, glucose-1P => ascorbate (module M00129, complete in this genome)
1) D-Glucose 1-phosphate => UDP-glucose. UTP + D-Glucose 1-phosphate <=> Diphosphate + UDP-glucose (R00289, EC 2.7.7.9). Catalysed by UTP--glucose-1-phosphate uridylyltransferase: UGP2 (125109472).
2) UDP-glucose => UDP-glucuronate. UDP-glucose + H2O + 2 NAD+ <=> UDP-glucuronate + 2 NADH + 2 H+ (R00286, EC 1.1.1.22). Catalysed by UDPglucose 6-dehydrogenase: UGDH (125093653).
3) UDP-glucuronate => beta-D-Glucuronoside. UDP-glucuronate + ROH <=> UDP + beta-D-Glucuronoside (R01383, EC 2.4.1.17). Catalysed by glucuronosyltransferase: 125093784, 125093785, 125095234.
4) beta-D-Glucuronoside => D-Glucuronate. H2O + beta-D-Glucuronoside <=> D-Glucuronate + Alcohol (R01478, EC 3.2.1.31). Catalysed by beta-glucuronidase: GUSB (125090150).
5) D-Glucuronate => L-Gulonate. L-Gulonate + NADP+ <=> D-Glucuronate + NADPH + H+ (R01481, EC 1.1.1.2). Catalysed by alcohol dehydrogenase (NADP+): AKR1A1 (125098752).
6) L-Gulonate => L-Gulono-1,4-lactone. L-Gulono-1,4-lactone + H2O <=> L-Gulonate (R02933, EC 3.1.1.17). Catalysed by gluconolactonase: RGN (125091403).
7) L-Gulono-1,4-lactone => Ascorbate. L-Gulono-1,4-lactone + Oxygen <=> L-xylo-Hexulonolactone + Hydrogen peroxide (R03184, EC 1.1.3.8). Catalysed by L-gulonolactone oxidase: 125092970. Then: Ascorbate <=> L-xylo-Hexulonolactone (R00647). Non-enzymatic. Alternatively: L-Gulono-1,4-lactone + Oxygen <=> Ascorbate + Hydrogen peroxide (R10053, EC 1.1.3.8). Catalysed by L-gulonolactone oxidase: 125092970.

Adenine ribonucleotide biosynthesis, IMP => ADP,ATP (module M00049, complete in this genome)
1) IMP => N6-(1,2-Dicarboxyethyl)-AMP. GTP + IMP + L-Aspartate <=> GDP + Orthophosphate + N6-(1,2-Dicarboxyethyl)-AMP (R01135, EC 6.3.4.4). Catalysed by adenylosuccinate synthase: ADSS2 (125085967), ADSS1 (125103689).
2) N6-(1,2-Dicarboxyethyl)-AMP => AMP. N6-(1,2-Dicarboxyethyl)-AMP <=> Fumarate + AMP (R01083, EC 4.3.2.2). Catalysed by adenylosuccinate lyase: 125102611, ADSL (125107340).
3) AMP => ADP. ATP + AMP <=> 2 ADP (R00127, EC 2.7.4.3). Catalysed by adenylate kinase: AK8 (125083474), AK1 (125083852), 125088391, AK4 (125097482), AK2 (125098137), AK5 (125098198), 125098723, AK7 (125105170); adenylate kinase: AK6 (125099945); adenylate/nucleoside-diphosphate kinase: AK9 (125102460). Alternatively: Nucleoside triphosphate + AMP <=> NDP + ADP (R00333, EC 2.7.4.10). Catalysed by nucleoside-triphosphate--adenylate kinase: AK3 (125083911).
4) ADP => ATP. ATP + NDP <=> ADP + Nucleoside triphosphate (R00331, EC 2.7.4.6). Catalysed by nucleoside-diphosphate kinase: NME6 (125080817), NME7 (125085443), NME2 (125087455), NME1 (125087456), NME4 (125091065), 125093598, 125095999; adenylate/nucleoside-diphosphate kinase: AK9.

Pyrimidine ribonucleotide biosynthesis, UMP => UDP/UTP,CDP/CTP (module M00052, complete in this genome)
1) UMP <=> UDP. ATP + UMP <=> ADP + UDP (R00158, EC 2.7.4.14). Catalysed by UMP-CMP kinase: 125095588, CMPK1 (125098635); UMP-CMP kinase 2, mitochondrial: CMPK2 (125109594).
2) UDP <=> UTP. ATP + UDP <=> ADP + UTP (R00156, EC 2.7.4.6). Catalysed by nucleoside-diphosphate kinase: NME6, NME7, NME2, NME1, NME4, 125093598, 125095999; adenylate/nucleoside-diphosphate kinase: AK9.
3) UTP => CTP. ATP + UTP + Ammonia <=> ADP + Orthophosphate + CTP (R00571, EC 6.3.4.2). Catalysed by CTP synthase: CTPS2 (125092075), CTPS1 (125098163). Alternatively: ATP + UTP + L-Glutamine + H2O <=> ADP + Orthophosphate + CTP + L-Glutamate (R00573, EC 6.3.4.2). Catalysed by CTP synthase: CTPS2, CTPS1.
4) CTP <=> CDP. ATP + CDP <=> ADP + CTP (R00570, EC 2.7.4.6). Catalysed by nucleoside-diphosphate kinase: NME6, NME7, NME2, NME1, NME4, 125093598, 125095999; adenylate/nucleoside-diphosphate kinase: AK9.

C1-unit interconversion, eukaryotes (module M00141, complete in this genome)
1) Tetrahydrofolate => 5,10-Methylenetetrahydrofolate. 5,10-Methylenetetrahydrofolate + Glycine + H2O <=> Tetrahydrofolate + L-Serine (R00945, EC 2.1.2.1). Catalysed by glycine hydroxymethyltransferase: 125081052, SHMT1 (125087936), 125092247, SHMT2 (125107350).
2) 5,10-Methylenetetrahydrofolate <=> 5,10-Methenyltetrahydrofolate. 5,10-Methylenetetrahydrofolate + NADP+ <=> 5,10-Methenyltetrahydrofolate + NADPH (R01220, EC 1.5.1.5). Catalysed by methylenetetrahydrofolate dehydrogenase (NADP+) / methenyltetrahydrofolate cyclohydrolase / formyltetrahydrofolate synthetase: 125092829, MTHFD1 (125103679). Alternatively: 5,10-Methylenetetrahydrofolate + NAD+ <=> 5,10-Methenyltetrahydrofolate + NADH (R01218, EC 1.5.1.15). Catalysed by methylenetetrahydrofolate dehydrogenase(NAD+) / 5,10-methenyltetrahydrofolate cyclohydrolase: MTHFD2L (125093824), MTHFD2 (125108920).
3) 5,10-Methenyltetrahydrofolate <=> 10-Formyltetrahydrofolate. 5,10-Methenyltetrahydrofolate + H2O <=> 10-Formyltetrahydrofolate + H+ (R01655, EC 3.5.4.9). Catalysed by methylenetetrahydrofolate dehydrogenase (NADP+) / methenyltetrahydrofolate cyclohydrolase / formyltetrahydrofolate synthetase: 125092829, MTHFD1; methylenetetrahydrofolate dehydrogenase(NAD+) / 5,10-methenyltetrahydrofolate cyclohydrolase: MTHFD2L, MTHFD2.
4) 10-Formyltetrahydrofolate => Tetrahydrofolate. Tetrahydrofolate + Formate + ATP <=> ADP + Orthophosphate + 10-Formyltetrahydrofolate (R00943, EC 6.3.4.3). Catalysed by methylenetetrahydrofolate dehydrogenase (NADP+) / methenyltetrahydrofolate cyclohydrolase / formyltetrahydrofolate synthetase: 125092829, MTHFD1; monofunctional C1-tetrahydrofolate synthase, mitochondrial: MTHFD1L (125102359).

Coenzyme A biosynthesis, pantothenate => CoA (module M00120, complete in this genome)
1) Pantothenate => D-4'-Phosphopantothenate. ATP + Pantothenate <=> ADP + D-4'-Phosphopantothenate (R03018, EC 2.7.1.33). Catalysed by type II pantothenate kinase: PANK1 (125084626), PANK3 (125100802).
2) D-4'-Phosphopantothenate => (R)-4'-Phosphopantothenoyl-L-cysteine. ATP + D-4'-Phosphopantothenate + L-Cysteine <=> AMP + Diphosphate + (R)-4'-Phosphopantothenoyl-L-cysteine (R04230, EC 6.3.2.51). Catalysed by phosphopantothenate---cysteine ligase (ATP): PPCS (125098361).
3) (R)-4'-Phosphopantothenoyl-L-cysteine => Pantetheine 4'-phosphate. (R)-4'-Phosphopantothenoyl-L-cysteine <=> Pantetheine 4'-phosphate + CO2 (R03269, EC 4.1.1.36). Catalysed by phosphopantothenoylcysteine decarboxylase: PPCDC (125104160).
4) Pantetheine 4'-phosphate => Dephospho-CoA. ATP + Pantetheine 4'-phosphate <=> Diphosphate + Dephospho-CoA (R03035, EC 2.7.7.3). Catalysed by phosphopantetheine adenylyltransferase / dephospho-CoA kinase: COASY (125087287).
5) Dephospho-CoA => CoA. ATP + Dephospho-CoA <=> ADP + CoA (R00130, EC 2.7.1.24). Catalysed by phosphopantetheine adenylyltransferase / dephospho-CoA kinase: COASY.

Molybdenum cofactor biosynthesis, GTP => molybdenum cofactor (module M00880, complete in this genome)
1) GTP => (8S)-3',8-Cyclo-7,8-dihydroguanosine 5'-triphosphate. GTP + S-Adenosyl-L-methionine + Reduced acceptor <=> (8S)-3',8-Cyclo-7,8-dihydroguanosine 5'-triphosphate + 5'-Deoxyadenosine + L-Methionine + Acceptor (R09394, EC 4.1.99.22). Catalysed by GTP 3',8-cyclase / cyclic pyranopterin monophosphate synthase: MOCS1 (125102128).
2) (8S)-3',8-Cyclo-7,8-dihydroguanosine 5'-triphosphate => Precursor Z. (8S)-3',8-Cyclo-7,8-dihydroguanosine 5'-triphosphate + H2O <=> Precursor Z + Diphosphate (R11372, EC 4.6.1.17). Catalysed by GTP 3',8-cyclase / cyclic pyranopterin monophosphate synthase: MOCS1.
3) Precursor Z => Molybdopterin. Precursor Z + 2 Thiocarboxy-[sulfur-carrier protein] <=> Molybdopterin + 2 Sulfur-carrier protein (R09395, EC 2.8.1.12). Catalysed by molybdopterin synthase catalytic subunit: MOCS2 (125100106).
4) Molybdopterin => Adenylated molybdopterin. ATP + Molybdopterin <=> Diphosphate + Adenylated molybdopterin (R09726, EC 2.7.7.75). Catalysed by gephyrin: GPHN (125105662).
5) Adenylated molybdopterin => Molybdoenzyme molybdenum cofactor. Adenylated molybdopterin + Molybdate <=> Molybdoenzyme molybdenum cofactor + AMP + H2O (R09735, EC 2.10.1.1). Catalysed by gephyrin: GPHN.

Glutathione biosynthesis, glutamate => glutathione (module M00118, complete in this genome)
1) L-Glutamate => gamma-L-Glutamyl-L-cysteine. ATP + L-Glutamate + L-Cysteine <=> ADP + Orthophosphate + gamma-L-Glutamyl-L-cysteine (R00894, EC 6.3.2.2). Catalysed by glutamate---cysteine ligase catalytic subunit: GCLC (125102208); glutamate---cysteine ligase regulatory subunit: GCLM (125098033).
2) gamma-L-Glutamyl-L-cysteine => Glutathione. ATP + gamma-L-Glutamyl-L-cysteine + Glycine <=> ADP + Orthophosphate + Glutathione (R00497, EC 6.3.2.3). Catalysed by glutathione synthase: GSS (125108375).

Lipoic acid biosynthesis, eukaryotes, octanoyl-ACP => dihydrolipoyl-H (module M00882, complete in this genome)
1) Octanoyl-[acp] => [Glycine cleavage system H]-N6-octanoyl-L-lysine. Octanoyl-[acp] + Glycine cleavage system H <=> [Glycine cleavage system H]-N6-octanoyl-L-lysine + Acyl-carrier protein (R12428, EC 2.3.1.181). Catalysed by lipoyl(octanoyl) transferase 2: LIPT2 (125079583).
2) [Glycine cleavage system H]-N6-octanoyl-L-lysine => Dihydrolipoylprotein. [Glycine cleavage system H]-N6-octanoyl-L-lysine + [Fe-S] cluster scaffold protein carrying a [4Fe-4S]2+ cluster + 2 S-Adenosyl-L-methionine + 2 Reduced [2Fe-2S] ferredoxin + 8 H+ <=> Dihydrolipoylprotein + [Fe-S] cluster scaffold protein + 2 Hydrogen sulfide + 4 Fe2+ + 2 L-Methionine + 2 5'-Deoxyadenosine + 2 Oxidized [2Fe-2S] ferredoxin (R12424, EC 2.8.1.8). Catalysed by lipoyl synthase: LIAS (125093651).

De novo pyrimidine biosynthesis, glutamine (+ PRPP) => UMP (module M00051, partly present)
1) L-Glutamine => Carbamoyl phosphate. 2 ATP + L-Glutamine + HCO3- + H2O <=> 2 ADP + Orthophosphate + L-Glutamate + Carbamoyl phosphate (R00575, EC 6.3.5.5). Catalysed by carbamoyl-phosphate synthase / aspartate carbamoyltransferase / dihydroorotase: CAD (125108295).
2) Carbamoyl phosphate => N-Carbamoyl-L-aspartate. Carbamoyl phosphate + L-Aspartate <=> Orthophosphate + N-Carbamoyl-L-aspartate (R01397, EC 2.1.3.2). Catalysed by carbamoyl-phosphate synthase / aspartate carbamoyltransferase / dihydroorotase: CAD.
3) N-Carbamoyl-L-aspartate => (S)-Dihydroorotate. (S)-Dihydroorotate + H2O <=> N-Carbamoyl-L-aspartate (R01993, EC 3.5.2.3). Catalysed by carbamoyl-phosphate synthase / aspartate carbamoyltransferase / dihydroorotase: CAD.
4) (S)-Dihydroorotate => Orotate. (S)-Dihydroorotate + Quinone <=> Orotate + Hydroquinone (R01868, EC 1.3.5.2). Catalysed by dihydroorotate dehydrogenase: DHODH (125089733).
5) Orotate + 5-Phospho-alpha-D-ribose 1-diphosphate => Orotidine 5'-phosphate. Orotidine 5'-phosphate + Diphosphate <=> Orotate + 5-Phospho-alpha-D-ribose 1-diphosphate (R01870, EC 2.4.2.10). Catalysed by uridine monophosphate synthetase: UMPS (125103105).
6) Orotidine 5'-phosphate => UMP. Orotidine 5'-phosphate <=> UMP + CO2 (R00965, EC 4.1.1.23). Catalysed by uridine monophosphate synthetase: UMPS.

Heme biosynthesis, bacteria, glutamyl-tRNA => coproporphyrin III => heme (module M00926, partly present)
1) L-Glutamyl-tRNA(Glu) => (S)-4-Amino-5-oxopentanoate. Reaction R04109. No gene is listed for this step.
2) (S)-4-Amino-5-oxopentanoate => 5-Aminolevulinate. Reaction R02272. No gene is listed for this step.
3) 5-Aminolevulinate => Porphobilinogen. Reaction R00036 (ALAD), as in step 2 of module M00868.
4) Porphobilinogen => Hydroxymethylbilane. Reaction R00084 (HMBS), as in step 3 of module M00868.
5) Hydroxymethylbilane => Uroporphyrinogen III. Reaction R03165 (UROS), as in step 4 of module M00868.
6) Uroporphyrinogen III => Coproporphyrinogen III. Reaction R03197 (UROD), as in step 5 of module M00868.
7) Coproporphyrinogen III => Coproporphyrin III. Coproporphyrinogen III + 3 Oxygen <=> Coproporphyrin III + 3 Hydrogen peroxide (R04178, EC 1.3.3.15). Catalysed by protoporphyrinogen/coproporphyrinogen III oxidase: PPOX.
8) Coproporphyrin III => Fe-coproporphyrin III. Fe-coproporphyrin III + 2 H+ <=> Coproporphyrin III + Fe2+ (R11329, EC 4.99.1.9). Catalysed by protoporphyrin/coproporphyrin ferrochelatase: FECH.
9) Fe-coproporphyrin III => Heme. Reaction R11522. No gene is listed for this step.

NAD biosynthesis, aspartate => quinolinate => NAD (module M00115, partly present)
1) L-Aspartate => Iminoaspartate. L-Aspartate + NAD+ <=> Iminoaspartate + NADH + H+ (R07410, EC 1.4.1.21). Catalysed by aspartate dehydrogenase: ASPDH (125089390). Alternatively: L-Aspartate + NADP+ <=> Iminoaspartate + NADPH + H+ (R07407, EC 1.4.1.21). Catalysed by aspartate dehydrogenase: ASPDH.
2) Iminoaspartate => Quinolinate. Reaction R04292. No gene is listed for this step.
3) Quinolinate => Nicotinate D-ribonucleotide. Reaction R03348 (QPRT), as in step 7 of module M00912.
4) Nicotinate D-ribonucleotide => Deamino-NAD+. Reaction R03005 (NMNAT2, NMNAT1, NMNAT3), as in step 8 of module M00912.
5) Deamino-NAD+ => NAD+. Reaction R00257 (NADSYN1), as in step 9 of module M00912.

Further reactions
- L-Glutamate => L-Glutamyl-tRNA(Glu). tRNA(Glu) + L-Glutamate + ATP <=> L-Glutamyl-tRNA(Glu) + Diphosphate + AMP (R05578, EC 6.1.1.17). Catalysed by glutamyl-tRNA synthetase: EARS2 (125090854); bifunctional glutamyl/prolyl-tRNA synthetase: EPRS1 (125085494).
- Malonyl-[acp] methyl ester => 3-Ketoglutaryl-[acp] methyl ester. Malonyl-[acp] methyl ester + Malonyl-[acyl-carrier protein] <=> 3-Ketoglutaryl-[acp] methyl ester + CO2 + Acyl-carrier protein (R10115, EC 2.3.1.179). Catalysed by 3-oxoacyl-[acyl-carrier-protein] synthase II: OXSM (125105198).
- Glutaryl-[acp] methyl ester => 3-Ketopimeloyl-[acp] methyl ester. Glutaryl-[acp] methyl ester + Malonyl-[acyl-carrier protein] <=> 3-Ketopimeloyl-[acp] methyl ester + CO2 + Acyl-carrier protein (R10119, EC 2.3.1.179). Catalysed by 3-oxoacyl-[acyl-carrier-protein] synthase II: OXSM.
- Riboflavin => FMN. ATP + Riboflavin <=> ADP + FMN (R00549, EC 2.7.1.26). Catalysed by riboflavin kinase: RFK (125083436).
- FMN => FAD. ATP + FMN <=> Diphosphate + FAD (R00161, EC 2.7.7.2). Catalysed by FAD synthetase: FLAD1 (125086012).
- 5-Methoxy-2-methyl-3-(all-trans-polyprenyl)benzene-1,4-diol => 3-Demethylubiquinol. 5-Methoxy-2-methyl-3-(all-trans-polyprenyl)benzene-1,4-diol + Reduced acceptor + Oxygen <=> 3-Demethylubiquinol + Acceptor + H2O (R12067, EC 1.14.99.60). Catalysed by 3-demethoxyubiquinol 3-hydroxylase: COQ7.
- Cob(II)yrinate a,c diamide => Adenosyl cobyrinate a,c diamide. 2 ATP + 2 Cob(II)yrinate a,c diamide + [Reduced NADPH---hemoprotein reductase] <=> 2 Triphosphate + 2 Adenosyl cobyrinate a,c diamide + [Oxidized NADPH---hemoprotein reductase] (R12184, EC 2.5.1.17). Catalysed by cob(I)alamin adenosyltransferase: MMAB (125082045).
- D-Fructose 6-phosphate => D-Mannose 6-phosphate. D-Mannose 6-phosphate <=> D-Fructose 6-phosphate (R00772, EC 5.3.1.8). Catalysed by mannose-6-phosphate isomerase: MPI (125103823).
- D-Mannose 6-phosphate <=> D-Mannose 1-phosphate (R01818, EC 5.4.2.8). Catalysed by phosphomannomutase: PMM2 (125090167), PMM1 (125107181).
- D-Mannose 1-phosphate => GDP-mannose. GTP + D-Mannose 1-phosphate <=> Diphosphate + GDP-mannose (R00885, EC 2.7.7.13). Catalysed by mannose-1-phosphate guanylyltransferase: GMPPB (125080095), 125090266, GMPPA (125095892).
- Dihydropteroate => Dihydrofolate. ATP + Dihydropteroate + L-Glutamate <=> ADP + Orthophosphate + Dihydrofolate (R02237, EC 6.3.2.17). Catalysed by folylpolyglutamate synthase: FPGS (125083271).
- Dihydrofolate <=> Tetrahydrofolate. Tetrahydrofolate + NAD+ <=> Dihydrofolate + NADH + H+ (R00936, EC 1.5.1.3). Catalysed by dihydrofolate reductase: DHFR (125099844).
- Dihydrofolate <=> Tetrahydrofolate. Tetrahydrofolate + NADP+ <=> Dihydrofolate + NADPH + H+ (R00939, EC 1.5.1.3). Catalysed by dihydrofolate reductase: DHFR.
- 2-Oxo-3-hydroxy-4-phosphobutanoate <=> O-Phospho-4-hydroxy-L-threonine. O-Phospho-4-hydroxy-L-threonine + 2-Oxoglutarate <=> 2-Oxo-3-hydroxy-4-phosphobutanoate + L-Glutamate (R05085, EC 2.6.1.52). Catalysed by phosphoserine aminotransferase: 125083524.
- Pyridoxine phosphate => Pyridoxal phosphate. Pyridoxine phosphate + Oxygen <=> Hydrogen peroxide + Pyridoxal phosphate (R00278, EC 1.4.3.5). Catalysed by pyridoxamine 5'-phosphate oxidase: PNPO (125086852).
- Thiamin monophosphate => Thiamine. Thiamin monophosphate + H2O <=> Thiamine + Orthophosphate (R02135, EC 3.1.3.1). Catalysed by alkaline phosphatase: ALPI (125095209), ALPL (125098637).
- Thiamine => Thiamin diphosphate. ATP + Thiamine <=> AMP + Thiamin diphosphate (R00619, EC 2.7.6.2). Catalysed by thiamine pyrophosphokinase: TPK1 (125080712), 125088117.
- L-Valine <=> 3-Methyl-2-oxobutanoic acid. L-Valine + 2-Oxoglutarate <=> 3-Methyl-2-oxobutanoic acid + L-Glutamate (R01214, EC 2.6.1.42). Catalysed by branched-chain amino acid aminotransferase: BCAT2 (125089078), BCAT1 (125106240).
- 3-Aminopropanal => beta-Alanine. 3-Aminopropanal + NAD+ + H2O <=> beta-Alanine + NADH + H+ (R00904, EC 1.2.1.3). Catalysed by aldehyde dehydrogenase (NAD+): ALDH2 (125082575), ALDH1B1 (125084014), 125084045, ALDH3A2 (125086830), 125088409, ALDH16A1 (125089050).
- [Lipoyl-carrier protein E2]-N6-octanoyl-L-lysine => Enzyme N6-(dihydrolipoyl)lysine. [Lipoyl-carrier protein E2]-N6-octanoyl-L-lysine + [Fe-S] cluster scaffold protein carrying a [4Fe-4S]2+ cluster + 2 S-Adenosyl-L-methionine + 2 Reduced [2Fe-2S] ferredoxin + 8 H+ <=> Enzyme N6-(dihydrolipoyl)lysine + [Fe-S] cluster scaffold protein + 2 Hydrogen sulfide + 4 Fe2+ + 2 L-Methionine + 2 5'-Deoxyadenosine + 2 Oxidized [2Fe-2S] ferredoxin (R12423, EC 2.8.1.8). Catalysed by lipoyl synthase: LIAS.
- 7,8-Dihydroneopterin 3'-triphosphate => 7,8-Dihydroneopterin. 7,8-Dihydroneopterin 3'-triphosphate + 3 H2O <=> 7,8-Dihydroneopterin + 3 Orthophosphate (R04620, EC 3.1.3.1). Catalysed by alkaline phosphatase: ALPI, ALPL.
- Phylloquinol => Vitamin K1 epoxide. Gla protein + Vitamin K1 epoxide + H2O <=> Gla protein precursor + Phylloquinol + CO2 + Oxygen (R05144, EC 4.1.1.90). Catalysed by vitamin K-dependent gamma-carboxylase: GGCX (125110018).
- Vitamin K1 epoxide => Phylloquinone. Phylloquinone + Oxidized dithiothreitol + H2O <=> Vitamin K1 epoxide + Dithiothreitol (R03511, EC 1.17.4.4). Catalysed by vitamin-K-epoxide reductase (warfarin-sensitive): VKORC1L1 (125090151), VKORC1 (125090200).
- Phylloquinone => Phylloquinol. Phylloquinone + NADH + H+ <=> Phylloquinol + NAD+ (R03816, EC 1.6.5.2). Catalysed by NAD(P)H dehydrogenase (quinone): NQO1 (125089716).
- Heme => Heme O. Heme + H2O + trans,trans-Farnesyl diphosphate <=> Heme O + Diphosphate (R07411, EC 2.5.1.141). Catalysed by heme o synthase: 125087019.
- Heme O => Heme A. Heme O + H2O + 2 Acceptor <=> Heme A + 2 Reduced acceptor (R07412, EC 1.17.99.9). Catalysed by heme a synthase: COX15 (125084702).
- GTP => 7,8-Dihydroneopterin 3'-triphosphate. GTP + H2O <=> 7,8-Dihydroneopterin 3'-triphosphate + Formate (R00424, EC 3.5.4.16). Catalysed by GTP cyclohydrolase IA: GCH1 (125103822).
- 7,8-Dihydroneopterin 3'-triphosphate => 6-Pyruvoyltetrahydropterin. 7,8-Dihydroneopterin 3'-triphosphate <=> 6-Pyruvoyltetrahydropterin + Triphosphate (R04286, EC 4.2.3.12). Catalysed by 6-pyruvoyltetrahydropterin/6-carboxytetrahydropterin synthase: PTS (125079589), 125091333.
- 6-Pyruvoyltetrahydropterin => Tetrahydrobiopterin. Tetrahydrobiopterin + 2 NADP+ <=> 6-Pyruvoyltetrahydropterin + 2 NADPH + 2 H+ (R08208, EC 1.1.1.153). Catalysed by sepiapterin reductase: SPR (125109651).
- Menaquinol => 2,3-Epoxymenaquinone. 2,3-Epoxymenaquinone + Gla protein + H2O <=> Menaquinol + Gla protein precursor + CO2 + Oxygen (R09991, EC 4.1.1.90). Catalysed by vitamin K-dependent gamma-carboxylase: GGCX.
- 2,3-Epoxymenaquinone => Menaquinone. 2,3-Epoxymenaquinone + Dithiothreitol <=> Menaquinone + Oxidized dithiothreitol + H2O (R09992, EC 1.17.4.4). Catalysed by vitamin-K-epoxide reductase (warfarin-sensitive): VKORC1L1, VKORC1.
- Menaquinone => Menaquinol. Menaquinone + H+ + NADH <=> Menaquinol + NAD+ (R02964, EC 1.6.5.2). Catalysed by NAD(P)H dehydrogenase (quinone): NQO1.
- NAD+ => NADP+. ATP + NAD+ <=> ADP + NADP+ (R00104, EC 2.7.1.23). Catalysed by NAD+ kinase: NADK (125097024), NADK2 (125100427).
- Dihydrofolate <=> Folate. Dihydrofolate + NAD+ <=> Folate + NADH + H+ (R02235, EC 1.5.1.3). Catalysed by dihydrofolate reductase: DHFR.
- Folate => Tetrahydrofolate. Tetrahydrofolate + 2 NAD+ <=> Folate + 2 NADH + 2 H+ (R00937, EC 1.5.1.3). Catalysed by dihydrofolate reductase: DHFR.
- Tetrahydrofolate <=> THF-L-glutamate. ATP + Tetrahydrofolate + L-Glutamate <=> ADP + Orthophosphate + THF-L-glutamate (R00942, EC 6.3.2.17). Catalysed by folylpolyglutamate synthase: FPGS.
- Folate => Tetrahydrofolate. Tetrahydrofolate + 2 NADP+ <=> Folate + 2 NADPH + 2 H+ (R00940, EC 1.5.1.3). Catalysed by dihydrofolate reductase: DHFR.
- Dihydrofolate <=> Folate. Dihydrofolate + NADP+ <=> Folate + NADPH + H+ (R02236, EC 1.5.1.3). Catalysed by dihydrofolate reductase: DHFR.
- Enzyme N6-(dihydrolipoyl)lysine <=> Enzyme N6-(lipoyl)lysine. Enzyme N6-(dihydrolipoyl)lysine + NAD+ <=> Enzyme N6-(lipoyl)lysine + NADH + H+ (R07618, EC 1.8.1.4). Catalysed by dihydrolipoyl dehydrogenase: DLD (125081311).
- beta-Carotene => Retinal. beta-Carotene + Oxygen <=> 2 Retinal (R00032, EC 1.13.11.63). Catalysed by beta-carotene 15,15'-dioxygenase: BCO1 (125088686).
- Pyridoxal <=> Pyridoxal phosphate. Pyridoxal phosphate + H2O <=> Pyridoxal + Orthophosphate (R00173, EC 3.1.3.74). Catalysed by pyridoxal phosphate phosphatase PHOSPHO2: 125093587, PHOSPHO2 (125095691).
- Pyridoxal <=> Pyridoxal phosphate. ATP + Pyridoxal <=> ADP + Pyridoxal phosphate (R00174, EC 2.7.1.35). Catalysed by pyridoxine kinase: PDXK (125093608).
- L-Methionine => S-Adenosyl-L-methionine. Orthophosphate + Diphosphate + S-Adenosyl-L-methionine <=> ATP + L-Methionine + H2O (R00177, EC 2.5.1.6). Catalysed by S-adenosylmethionine synthetase: MAT1A (125085151), MAT2B (125099706).
- Nicotinate => Nicotinate D-ribonucleotide. Nicotinate D-ribonucleotide + Diphosphate + ADP + Orthophosphate <=> Nicotinate + 5-Phospho-alpha-D-ribose 1-diphosphate + ATP + H2O + H+ (R01724, EC 6.3.4.21). Catalysed by nicotinate phosphoribosyltransferase: NAPRT (125097199).
- Cob(I)alamin => Cobamide coenzyme. ATP + Cob(I)alamin <=> Triphosphate + Cobamide coenzyme (R01492, EC 2.5.1.17). Catalysed by cob(I)alamin adenosyltransferase: MMAB.
- Pyridoxine <=> Pyridoxine phosphate. ATP + Pyridoxine <=> ADP + Pyridoxine phosphate (R01909, EC 2.7.1.35). Catalysed by pyridoxine kinase: PDXK.
- Pyridoxine <=> Pyridoxine phosphate. Pyridoxine + Orthophosphate <=> Pyridoxine phosphate + H2O (R01911, EC 3.1.3.74). Catalysed by pyridoxal phosphate phosphatase PHOSPHO2: 125093587, PHOSPHO2.
- Retinol <=> Retinal. Retinol + NAD+ <=> Retinal + NADH + H+ (R02124, EC 1.1.1.105). Catalysed by 17beta-estradiol 17-dehydrogenase / all-trans-retinol dehydrogenase (NAD+) / 3alpha(17beta)-hydroxysteroid dehydrogenase (NAD+): HSD17B6 (125106172); all-trans-retinol dehydrogenase (NAD+): SDR16C5 (125098675).
- 3-(4-Hydroxyphenyl)pyruvate => Homogentisate. 3-(4-Hydroxyphenyl)pyruvate + Oxygen <=> Homogentisate + CO2 (R02521, EC 1.13.11.27). Catalysed by 4-hydroxyphenylpyruvate dioxygenase: HPD (125082517).
- L-Cysteine => [Enzyme]-S-sulfanylcysteine. [Enzyme]-cysteine + L-Cysteine <=> [Enzyme]-S-sulfanylcysteine + L-Alanine (R07460, EC 2.8.1.7). Catalysed by cysteine desulfurase: NFS1 (125109193).
- Retinol <=> Retinal. Retinol + NADP+ <=> Retinal + NADPH + H+ (R08379, EC 1.1.1.300). Catalysed by short-chain dehydrogenase/reductase 3: DHRS3 (125097812); retinol dehydrogenase 11: RDH11 (125103888); retinol dehydrogenase 12: RDH12 (125105644); retinol dehydrogenase 13: RDH13 (125089741).
- 7,8-Dihydrobiopterin => Tetrahydrobiopterin. Tetrahydrobiopterin + NADP+ <=> 7,8-Dihydrobiopterin + NADPH + H+ (R11765, EC 1.5.1.3). Catalysed by dihydrofolate reductase: DHFR.
- THF-polyglutamate <=> THF-polyglutamate. ATP + THF-polyglutamate(n) + L-Glutamate <=> ADP + Orthophosphate + THF-polyglutamate(n+1) (R04241, EC 6.3.2.17). Catalysed by folylpolyglutamate synthase: FPGS.
- THF-polyglutamate => Tetrahydrofolate. THF-polyglutamate + (n-1) H2O <=> Tetrahydrofolate + (n-1) L-Glutamate (R04242, EC 3.4.19.9). Catalysed by gamma-glutamyl hydrolase: GGH (125098098).

Modules complete in this genome
- Ubiquinone biosynthesis, eukaryotes, 4-hydroxybenzoate + polyprenyl-PP => ubiquinone (M00128)
- Ascorbate biosynthesis, animals, glucose-1P => ascorbate (M00129)
- Adenine ribonucleotide biosynthesis, IMP => ADP,ATP (M00049)
- Pyrimidine ribonucleotide biosynthesis, UMP => UDP/UTP,CDP/CTP (M00052)
- C1-unit interconversion, eukaryotes (M00141)
- Glutathione biosynthesis, glutamate => glutathione (M00118)
- Coenzyme A biosynthesis, pantothenate => CoA (M00120)
- Heme biosynthesis, animals and fungi, glycine => heme (M00868)
- Tetrahydrobiopterin biosynthesis, GTP => BH4 (M00842)
- Lipoic acid biosynthesis, eukaryotes, octanoyl-ACP => dihydrolipoyl-H (M00882)
- Molybdenum cofactor biosynthesis, GTP => molybdenum cofactor (M00880)
- NAD biosynthesis, tryptophan => quinolinate => NAD (M00912)
